One subsystem of blankName (QuantitativeBiology/ai-hackathon-humangem), a genome-scale metabolic model of Homo sapiens: 18 reactions and 13 genes.

1. MAR03275, EC 1.3.8.7, 1.3.8.8, 1.3.8.9, 1.3.99.-
   FAD + linoleoyl-CoA -> FADH2 + trans,cis,cis-2,9,12-octadecatrienoyl-CoA  (mitochondria)
   Genes: ACADVL or ACADL or ACADM or ACAD9
   Evidence: PMID 8973539, 10407780, 11356167
   MetaNetX MNXR125224
   Note: Harpers illustrated Biochemistry (2009) 28th edition page 242, ISBN:9781282335806

2. MAR03277, EC 4.2.1.17
   H2O + trans,cis,cis-2,9,12-octadecatrienoyl-CoA -> (3S)-3-hydroxylinoleoyl-CoA  (mitochondria)
   Genes: HADHA
   Evidence: PMID 9920399, 10407780, 7923814, 9568246
   Note: Harpers illustrated Biochemistry (2009) 28th edition page 242, ISBN:9781282335806

3. MAR03278, EC 1.1.1.35, 1.1.1.211
   (3S)-3-hydroxylinoleoyl-CoA + NAD+ -> 3-oxolinoleoyl-CoA + H+ + NADH  (mitochondria)
   Genes: HSD17B10 and HADHA and HADH
   Evidence: PMID 7846063
   Note: Harpers illustrated Biochemistry (2009) 28th edition page 242, ISBN:9781282335806

4. MAR03279, EC 2.3.1.16, 1.1.1.211
   3-oxolinoleoyl-CoA + CoA -> acetyl-CoA + cis,cis-palmito-7,10-dienoyl-CoA  (mitochondria)
   Genes: HADHA and HADHB and ACAA2
   Evidence: PMID 10407780, 9920399, 7923814, 9568246
   Note: Harpers illustrated Biochemistry (2009) 28th edition page 242, ISBN:9781282335806

5. MAR03280, EC 1.3.8.7, 1.3.8.8, 1.3.8.9, 1.3.99.-
   cis,cis-palmito-7,10-dienoyl-CoA + FAD -> FADH2 + trans,cis,cis-2,7,10-hexadecatrienoyl-CoA  (mitochondria)
   Genes: ACADVL or ACADL or ACADM or ACAD9
   Evidence: PMID 8973539, 10407780, 11356167

6. MAR03281, EC 4.2.1.17
   H2O + trans,cis,cis-2,7,10-hexadecatrienoyl-CoA -> (3S)-3-hydroxy-cis,cis-palmito-7,10-dienoyl-CoA  (mitochondria)
   Genes: HADHA
   Evidence: PMID 9920399, 9568246, 7923814, 10407780, 7775433, 10407780

7. MAR03282, EC 1.1.1.35, 1.1.1.211
   (3S)-3-hydroxy-cis,cis-palmito-7,10-dienoyl-CoA + NAD+ -> 3-oxo-cis,cis-7,10-hexadecadienoyl-CoA + H+ + NADH  (mitochondria)
   Genes: HSD17B10 and HADHA and HADH
   Evidence: PMID 10407780, 7775433

8. MAR03283, EC 2.3.1.16, 1.1.1.211
   3-oxo-cis,cis-7,10-hexadecadienoyl-CoA + CoA -> acetyl-CoA + cis,cis-myristo-5,8-dienoyl-CoA  (mitochondria)
   Genes: HADHA and HADHB and ACAA2
   Evidence: PMID 10407780, 9568246, 7923814, 9920399, 7775433, 10407780

9. MAR03284, EC 1.3.8.7, 1.3.8.8, 1.3.8.9, 1.3.99.-
   cis,cis-myristo-5,8-dienoyl-CoA + FAD -> FADH2 + trans-2-cis,cis-5,8-tetradecatrienoyl-CoA  (mitochondria)
   Genes: ACADVL or ACADL or ACADM or ACAD9
   Evidence: PMID 8973539, 10407780, 11356167

10. MAR03285, EC 4.2.1.17
   H2O + trans-2-cis,cis-5,8-tetradecatrienoyl-CoA -> 3(S)-hydroxy-(5Z,8Z)-tetradecadienoyl-CoA  (mitochondria)
   Genes: HADHA

11. MAR03286, EC 1.1.1.35, 1.1.1.211
   3(S)-hydroxy-(5Z,8Z)-tetradecadienoyl-CoA + NAD+ -> 3-oxo-cis,cis-5,8-tetradecadienoyl-CoA + H+ + NADH  (mitochondria)
   Genes: HSD17B10 and HADHA and HADH

12. MAR03287, EC 2.3.1.16, 1.1.1.211
   3-oxo-cis,cis-5,8-tetradecadienoyl-CoA + CoA -> acetyl-CoA + cis,cis-3,6-dodecadienoyl-CoA  (mitochondria)
   Genes: HADHA and HADHB and ACAA2

13. cis,cis-3,6-Dodecadienoyl-CoA delta3-cis-delta2-trans-isomerase, EC 5.3.3.8, 5.3.3.-
   cis,cis-3,6-dodecadienoyl-CoA -> trans,cis-lauro-2,6-dienoyl-CoA  (mitochondria)
   Genes: ECH1 or ECI1 or ECI2
   Evidence: PMID 10407780
   KEGG R04756; MetaNetX MNXR109096

14. MAR03290, EC 4.2.1.17
   H2O + trans,cis-lauro-2,6-dienoyl-CoA -> (3S)-3-hydroxydodec-cis-6-enoyl-CoA  (mitochondria)
   Genes: HADHA or ECHS1
   Evidence: PMID 9920399, 10407780, 7923814, 9568246
   MetaNetX MNXR125225

15. MAR03292, EC 1.1.1.35, 1.1.1.211
   (3S)-3-hydroxydodec-cis-6-enoyl-CoA + NAD+ -> 3-oxolaur-6-cis-enoyl-CoA + H+ + NADH  (mitochondria)
   Genes: HSD17B10 and HADHA and HADH

16. MAR03293, EC 2.3.1.16, 1.1.1.211
   3-oxolaur-6-cis-enoyl-CoA + CoA -> 4-cis-decenoyl-CoA + acetyl-CoA  (mitochondria)
   Genes: HADHA and HADHB and ACAA2
   Evidence: PMID 7923814, 9920399, 10407780, 9568246

17. MAR03294, EC 1.3.8.7, 1.3.8.8, 1.3.8.9, 1.3.99.-
   4-cis-decenoyl-CoA + FAD -> 2-trans-4-cis-decadienoyl-CoA + FADH2  (mitochondria)
   Genes: ACADVL or ACADL or ACADM or ACAD9
   Evidence: PMID 8973539, 10407780, 11356167

18. MAR03298, EC 5.3.3.8
   (2E)-decenoyl-CoA <-> trans-3-decenoyl-CoA  (mitochondria)
   Genes: ECI1 or ECI2
   Evidence: PMID 11356164, 7775433
   Rhea 45753, 45752; MetaNetX MNXR118942

Genes: ACADVL, ACADL, ACADM, ACAD9, HADHA, HSD17B10, HADH, HADHB, ACAA2, ECH1, ECI1, ECI2, ECHS1

Subsystem: Beta oxidation of di-unsaturated fatty acids (n-6) (mitochondrial)